De Novo Triacylglycerol Biosynthesis TG(18:1(11Z)/18:1(11Z)/20:0) (SMP0090124, PW091144)

Organism: Rattus norvegicus
Category: Metabolic

Description:
A triglyceride (TG, triacylglycerol, TAG, or triacylglyceride) is an ester derived from glycerol and three fatty acids. Triglycerides are the main constituents of body fat in humans and other animals, as well as vegetable fat. They are also present in the blood to enable the bidirectional transference of adipose fat and blood glucose from the liver, and are a major component of human skin oils (Wikipedia). De novo biosynthesis of triglycerides is also known as the phosphatidic acid pathway, and it is mainly associated with the liver and adipose tissue. All membrane-localized enzymes are coloured dark green in the image. First, dihydroxyacetone phosphate (or glycerone phosphate) from glycolysis is used by the cytosolic enzyme glycerol-3-phosphate dehydrogenase [NAD(+)] to synthesize sn-glycerol 3-phosphate. Second, the mitochondrial outer membrane enzyme glycerol-3-phosphate acyltransferase esterifies an acyl-group to the sn-1 position of sn-glycerol 3-phosphate to form 1-acyl-sn-glycerol 3-phosphate (lysophosphatidic acid or LPA). The next three steps are localized to the endoplasmic reticulum membrane. The enzyme 1-acyl-sn-glycerol-3-phosphate acyltransferase converts LPA into phosphatidic acid (1,2-diacyl-sn-glycerol 3-phosphate) by esterifying an acyl-group to the sn-2 position of the glycerol backbone. Next, magnesium-dependent phosphatidate phosphatase catalyzes the conversion of phosphatidic acid into diacylglycerol. Last, the enzyme diacylglycerol O-acyltransferase synthesizes triacylglycerol from diacylglycerol and a fatty acyl-CoA.

Reactions:
1. NADH + Dihydroxyacetone phosphate + Hydrogen Ion => NAD + Glycerol 3-phosphate; catalyst: Glycerol-3-phosphate dehydrogenase [NAD(+)], cytoplasmic (Gpd1l)
2. Glycerol 3-phosphate + cis-Vaccenoyl-CoA => Coenzyme A + LPA(18:1(11Z)/0:0); catalyst: Glycerol-3-phosphate acyltransferase 2, mitochondrial (Gpat2)
3. Transport: LPA(18:1(11Z)/0:0) [Mitochondrial Outer Membrane] => LPA(18:1(11Z)/0:0) [Endoplasmic Reticulum Membrane]
4. LPA(18:1(11Z)/0:0) + cis-Vaccenoyl-CoA => Coenzyme A + PA(18:1(11Z)/18:1(11Z)); catalyst: 1-acylglycerol-3-phosphate O-acyltransferase 1
5. Water + PA(18:1(11Z)/18:1(11Z)) => Phosphate + DG(18:1(11Z)/18:1(11Z)/0:0); catalyst: Lipin 2
6. Eicosanoyl-CoA + DG(18:1(11Z)/18:1(11Z)/0:0) => Coenzyme A + TG(18:1(11Z)/18:1(11Z)/20:0); catalyst: Diacylglycerol O-acyltransferase (Dgat1)

Linked pathways:
Glycolysis via Dihydroxyacetone phosphate

Proteins:
Glycerol-3-phosphate dehydrogenase [NAD(+)] (Gpd1l, D3ZAP9); Glycerol-3-phosphate acyltransferase 2, mitochondrial (Gpat2, D3ZI76); 1-acylglycerol-3-phosphate O-acyltransferase 1; Lipin 2; Diacylglycerol O-acyltransferase 1 (Dgat1, Q9ERM3)

Metabolites:
Coenzyme A; DG(18:1(11Z)/18:1(11Z)/0:0); Dihydroxyacetone phosphate; Eicosanoyl-CoA; Glycerol 3-phosphate; Hydrogen Ion; LPA(18:1(11Z)/0:0); NAD; NADH; PA(18:1(11Z)/18:1(11Z)); Phosphate; TG(18:1(11Z)/18:1(11Z)/20:0); Water; cis-Vaccenoyl-CoA